P1_B11 (Mvgnu/glyclact): genome-scale metabolic model of an organism or community that the file does not name
File P1_B11.xml in the GitHub repository Mvgnu/glyclact.

The model has 2296 reactions, 1521 metabolites and 1118 genes. Metabolites by compartment: cytosol 976, extracellular space 299, periplasm 246.
The model file names no subsystems; reactions are grouped by the subsystem or pathway that their identifiers have in BiGG, VMH, KEGG or MetaCyc, so a group may be only a fragment of its pathway.

Subsystems (reactions, genes):
- Reactions with no subsystem: 302, 8
- Transport, Inner Membrane: 195, 72
- Transport: 194, 189
- Alternate Carbon Metabolism: 125, 83
- Transport, Outer Membrane Porin: 102, 3
- Cofactor and Prosthetic Group Biosynthesis: 98, 109
- Nucleotide Salvage Pathway: 94, 65
- Glycerophospholipid metabolism: 88, 8
- Inorganic Ion Transport and Metabolism: 57, 20
- Transport, extracellular: 50, 67
- Transport, Outer Membrane: 41, 1
- Cell Envelope Biosynthesis: 40, 27
- Membrane Lipid Metabolism: 36, 21
- Amino acids and related molecules: 33, 30
- Arginine and proline metabolism: 31, 41
- Amino Acid Metabolism: 31, 7
- PHAs Metabolism: 31, 1
- Murein Recycling: 30, 11
- Carbohydrates and related molecules: 23, 26
- Methionine Metabolism: 22, 20
- Valine, leucine, and isoleucine metabolism: 21, 19
- Purine and Pyrimidine Biosynthesis: 21, 24
- Glycolysis / Gluconeogenesis: 21, 33
- Tyrosine, Tryptophan, and Phenylalanine Metabolism: 17, 23
- Threonine and Lysine Metabolism: 17, 20
- Murein Biosynthesis: 16, 9
- Fatty Acid Metabolism: 15, 0
- Nucleotides and nucleic acids: 14, 8
- Exchange and demand reactions: 14, 0
- Butanoate metabolism: 14, 14
- Nucleotide Metabolism: 14, 6
- Oxidative Phosphorylation: 14, 17
- Pyruvate metabolism: 13, 8
- Cofactor and Prosthetic Group Metabolism: 13, 19
- Lipids: 12, 18
- Cysteine Metabolism: 12, 15
- Folate Metabolism: 12, 17
- ATP-driven transport: 12, 13
- Glycine and Serine Metabolism: 12, 15
- Pentose phosphate pathway: 12, 9
- 4 hydroxyphenylacetate catabolism: 11, 2
- Carbohydrate Metabolism: 11, 9
- Citric Acid Cycle: 11, 17
- Transport, ABC system: 10, 5
- Nitrogen metabolism: 10, 8
- Alternate Carbon and Nitrogen source, Amines and Polyamines Metabolism: 10, 3
- Valine, leucine and isoleucine degradation: 10, 14
- Histidine metabolism: 9, 10
- Aromatic Compounds Degradation, B Ketoadipate pathway: 8, 0
- Secondary transporters: 8, 4
- Alanine and Aspartate Metabolism: 8, 14
- Lipid Metabolism: 8, 2
- Xenobiotic tolerance: 8, 1
- Phosphate and sulfur: 8, 3
- Fatty Acid Degradation: 7, 9
- Iron uptake and metabolism: 7, 6
- Aromatic Compound degradation: 7, 0
- Aromatic Compounds Degradation, Nicotinic acid pathway: 6, 2
- Lysine degradation: 6, 1
- Propanoate metabolism: 6, 4
- Coenzymes and prosthetic groups: 6, 7
- Methylglyoxal Metabolism: 6, 13
- Pyrimidine metabolism: 6, 4
- Transport, solvent extrusion: 6, 4
- Membrane bioenergetics: 6, 23
- Metabolite Repair: 6, 1
- Central Metabolism: 5, 5
- Fructose and mannose metabolism: 5, 4
- Pyrimidine catabolism: 5, 1
- Glyoxylate and dicarboxylate metabolism: 5, 10
- Glutamate metabolism: 5, 8
- D-Arginine and D-ornithine metabolism: 4, 1
- Nucleotides: 4, 1
- Glycine, serine and threonine metabolism: 4, 5
- Starch and sucrose metabolism: 4, 5
- Purine metabolism: 4, 3
- Glyoxylate Metabolism: 4, 3
- Fatty acid synthesis: 4, 13
- Anaplerotic Reactions: 4, 8
- NAD Metabolism: 4, 4
- Phosphonate and phosphate metabolism: 4, 1
- Riboflavin metabolism: 3, 5
- Lysine biosynthesis: 3, 2
- Transport of unknown mechanism: 3, 0
- Glycerolipid metabolism: 3, 7
- Sulfur metabolism: 3, 1
- Folate biosynthesis: 3, 1
- Fatty acid activation: 3, 4
- 1 2 Propanediol Catabolism: 2, 1
- Alternate Carbon: 2, 1
- Glycolysis: 2, 1
- Benzoate degradation: 2, 1
- Aromatic Acid Breakdown: 2, 3
- Purine metabolism (De novo): 2, 2
- Redox Metabolism: 2, 4
- Tryptophan metabolism: 2, 2
- Other Amino Acid Metabolism: 2, 2
- Phenylalanine, tyrosine and tryptophan biosynthesis: 2, 1
- ROS Detoxification: 2, 7
- Oxidoreduction of electron transfer metabolites: 2, 2
- One carbon pool by folate: 2, 1
- Alternate Carbon and Nitrogen source, Dipeptide Metabolism: 2, 0
- Glutathione metabolism: 2, 2
- Tyrosine metabolism: 2, 1
- Amino acid metabolism: Valine, Leucine and Isoleucine biosynthesis: 2, 0
- Channel-type facilitator: 2, 9
- Biomass and maintenance functions: 2, 1
- TCA cycle: 2, 4
- Inorganic polyphosphates metabolism: 2, 0
- PEP-dependent transporter: 2, 1
- Thiamine metabolism: 2, 2
- Ubiquinone and other terpenoid-quinone biosynthesis: 1, 1
- Alanine, aspartate and glutamate metabolism: 1, 1
- Alternate Carbon and Nitrogen source, Hydroxy proline metabolism: 1, 0
- Alternate Carbon, Butanediol Metabolism: 1, 8
- Pyruvate Met: 1, 1
- Stickland Reaction: 1, 1
- Ubiquinone Biosynthesis: 1, 1
- Other function: 1, 1
- Sulfite metabolism: 1, 1
- Alternate Carbon and Nitrogen source, Ectoine Metabolism: 1, 1
- Alternate Carbon, Ascorbate and Aldarate Metabolism: 1, 0
- Energy Metabolism: 1, 3
- Methane metabolism: 1, 4
- Photosynthesis: 1, 1
- Galactose metabolism: 1, 2
- Putative Transporters: 1, 1
- Amino acid metabolism: Alanine, Aspartate and Glutamate metabolism: 1, 1
- Diffusion: 1, 0
- Cholesterol metabolism: 1, 1
- Terpenoid backbone biosynthesis: 1, 1
- Aromatic Compounds Degradation, Toluene Pathway: 1, 0
- Citrate cycle (TCA cycle): 1, 0
- ICIT transport: 1, 1
- Fatty acid elongation: 1, 9
- Lysine metabolism: 1, 0
- Cysteine and methionine metabolism: 1, 1
- Inositol Metabolism: 1, 1
- Nicotinate and nicotinamide metabolism: 1, 1
- beta-Alanine metabolism: 1, 1
- Other: 1, 0
- Photorespiration/Glyoxylate Degredation: 1, 1
- Vitamins and Cofactor Biosynthesis: 1, 1
- Aromatic Compounds Degradation, Phenylacetyl CoA Catabolom: 1, 1
- Translation: 1, 0
- Raffinose Metabolism: 1, 2
- Alternate Carbon source: 1, 1
- Pentose and glucuronate interconversions: 1, 1
- Sulfur Cysteine and methionine metabolism: 1, 0
- Aminosugar metabolism: 1, 1
- UREA CYCLE: 1, 3

Biomass reaction Biomass reaction: 0.000223 10-Formyltetrahydrofolate + 0.513689 L-Alanine + 0.000223 S-Adenosyl-L-methionine + 0.295792 L-Arginine + 0.241055 L-Asparagine + 0.241055 L-Aspartate + 54.1248 ATP + 0.005205 Calcium + 0.005205 Chloride + 0.000576 Coenzyme A + 0.0001 Co2+ + 0.133508 CTP + 0.000709 Copper + 0.09158 L-Cysteine + 0.026166 DATP + 0.027017 DCTP + 0.027017 DGTP + 0.026166 DTTP + 0.000223 Flavin adenine dinucleotide oxidized + 0.006715 Fe2+ + 0.007808 Iron (Fe3+) + 0.26316 L-Glutamine + 0.26316 L-Glutamate + 0.612638 Glycine + 0.215096 GTP + 48.6015 H2O + 0.094738 L-Histidine + 0.290529 L-Isoleucine + 0.195193 Potassium + 0.450531 L-Leucine + 0.343161 L-Lysine + 0.153686 L-Methionine + 0.008675 Magnesium + 0.000223 5,10-Methylenetetrahydrofolate + 0.000691 Manganese + 0.0001 Menaquinol 8 + 0.001831 Nicotinamide adenine dinucleotide + 0.000447 Nicotinamide adenine dinucleotide phosphate + 0.185265 L-Phenylalanine + 0.221055 L-Proline + 0.000223 Pyridoxal 5'-phosphate + 0.000223 Riboflavin C17H20N4O6 + 0.215792 L-Serine + 0.004338 Sulfate + 0.000223 5,6,7,8-Tetrahydrofolate + 0.000223 Thiamine diphosphate + 0.253687 L-Threonine + 0.056843 L-Tryptophan + 0.137896 L-Tyrosine + 0.1 Undecaprenyl-diphospho-N-acetylmuramoyl-(N-acetylglucosamine)-L-ala-D-glu-meso-2,6-diaminopimeloyl-D-ala-D-ala + 0.144104 UTP + 0.423162 L-Valine + 0.000341 Zinc => 53.95 ADP + 53.95 H+ + 53.9457 Phosphate + 0.773903 Diphosphate